Cardiolipin Biosynthesis CL(18:1(9Z)/22:5(7Z,10Z,13Z,16Z,19Z)/22:6(4Z,7Z,10Z,13Z,16Z,19Z)/22:5(4Z,7Z,10Z,13Z,16Z)) (SMP0094705, PW095726)

Organism: Rattus norvegicus
Category: Metabolic

Summary:
Cardiolipin (CL) is an important component of the inner mitochondrial membrane where it constitutes about 20% of the total lipid composition. It is essential for the optimal function of numerous enzymes that are involved in mitochondrial energy metabolism (Wikipedia). Cardiolipin biosynthesis occurs mainly in the mitochondria, but there also exists an alternative synthesis route for CDP-diacylglycerol that takes place in the endoplasmic reticulum. This second route may supplement this pathway. All membrane-localized enzymes are coloured dark green in the image. First, dihydroxyacetone phosphate (or glycerone phosphate) from glycolysis is used by the cytosolic enzyme glycerol-3-phosphate dehydrogenase [NAD(+)] to synthesize sn-glycerol 3-phosphate. Second, the mitochondrial outer membrane enzyme glycerol-3-phosphate acyltransferase esterifies an acyl-group to the sn-1 position of sn-glycerol 3-phosphate to form 1-acyl-sn-glycerol 3-phosphate (lysophosphatidic acid or LPA). Third, the enzyme 1-acyl-sn-glycerol-3-phosphate acyltransferase converts LPA into phosphatidic acid (PA or 1,2-diacyl-sn-glycerol 3-phosphate) by esterifying an acyl-group to the sn-2 position of the glycerol backbone. PA is then transferred to the inner mitochondrial membrane to continue cardiolipin synthesis. Fourth, magnesium-dependent phosphatidate cytidylyltransferase catalyzes the conversion of PA into CDP-diacylglycerol. Fifth, CDP-diacylglycerol--glycerol-3-phosphate 3-phosphatidyltransferase synthesizes phosphatidylglycerophosphate (PGP). Sixth, phosphatidylglycerophosphatase and protein-tyrosine phosphatase dephosphorylates PGP to form phosphatidylglycerol (PG). Last, cardiolipin synthase catalyzes the synthesis of cardiolipin by transferring a phosphatidyl group from a second CDP-diacylglycerol to PG. It requires a divalent metal cation cofactor.

Proteins:
Phosphatidate cytidylyltransferase (Cds2, G3V8W2); Phosphatidylglycerophosphatase and protein-tyrosine phosphatase 1 (Ptpmt1, G3V7B6); CDP-diacylglycerol--glycerol-3-phosphate 3-phosphatidyltransferase (Pgs1, D4A5W8); Cardiolipin synthase (CMP-forming) (Crls1, Q5U2V5); Glycerol-3-phosphate dehydrogenase [NAD(+)] (Gpd1l, D3ZAP9); Glycerol-3-phosphate acyltransferase 2, mitochondrial (Gpat2, D3ZI76); 1-acylglycerol-3-phosphate O-acyltransferase 1

Metabolites:
CDP-DG(18:1(9Z)/22:5(7Z,10Z,13Z,16Z,19Z)); CDP-DG(22:6(4Z,7Z,10Z,13Z,16Z,19Z)/22:5(4Z,7Z,10Z,13Z,16Z)); CL(18:1(9Z)/22:5(7Z,10Z,13Z,16Z,19Z)/22:6(4Z,7Z,10Z,13Z,16Z,19Z)/22:5(4Z,7Z,10Z,13Z,16Z)); Clupanodonoyl-CoA; Coenzyme A; Cytidine monophosphate; Cytidine triphosphate; Dihydroxyacetone phosphate; Glycerol 3-phosphate; Hydrogen Ion; LPA(18:1(9Z)/0:0); NAD; NADH; Oleoyl-CoA; PA(18:1(9Z)/22:5(7Z,10Z,13Z,16Z,19Z)); PG(18:1(9Z)/22:5(7Z,10Z,13Z,16Z,19Z)); PGP(18:1(9Z)/22:5(7Z,10Z,13Z,16Z,19Z)); Phosphate; Pyrophosphate; Water

Reactions and transport:
1. NADH + Dihydroxyacetone phosphate + Hydrogen Ion => NAD + Glycerol 3-phosphate; catalyst: Glycerol-3-phosphate dehydrogenase [NAD(+)], cytoplasmic (Gpd1l)
2. Oleoyl-CoA + Glycerol 3-phosphate => Coenzyme A + LPA(18:1(9Z)/0:0); catalyst: Glycerol-3-phosphate acyltransferase 2, mitochondrial (Gpat2)
3. Clupanodonoyl-CoA + LPA(18:1(9Z)/0:0) => Coenzyme A + PA(18:1(9Z)/22:5(7Z,10Z,13Z,16Z,19Z)); catalyst: 1-acylglycerol-3-phosphate O-acyltransferase 1
4. Transport: PA(18:1(9Z)/22:5(7Z,10Z,13Z,16Z,19Z)) [Mitochondrial Outer Membrane] => PA(18:1(9Z)/22:5(7Z,10Z,13Z,16Z,19Z)) [Mitochondrial Inner Membrane]
5. Cytidine triphosphate + PA(18:1(9Z)/22:5(7Z,10Z,13Z,16Z,19Z)) => CDP-DG(18:1(9Z)/22:5(7Z,10Z,13Z,16Z,19Z)) + Pyrophosphate; catalyst: Phosphatidate cytidylyltransferase (Cds2); EC 2.7.7.41
6. CDP-DG(18:1(9Z)/22:5(7Z,10Z,13Z,16Z,19Z)) + Glycerol 3-phosphate => Cytidine monophosphate + PGP(18:1(9Z)/22:5(7Z,10Z,13Z,16Z,19Z)); catalyst: CDP-diacylglycerol--glycerol-3-phosphate 3-phosphatidyltransferase (Pgs1); EC 2.7.8.5
7. Water + PGP(18:1(9Z)/22:5(7Z,10Z,13Z,16Z,19Z)) => PG(18:1(9Z)/22:5(7Z,10Z,13Z,16Z,19Z)) + Phosphate; catalyst: Phosphatidylglycerophosphatase and protein-tyrosine phosphatase 1 (Ptpmt1)
8. PG(18:1(9Z)/22:5(7Z,10Z,13Z,16Z,19Z)) + CDP-DG(22:6(4Z,7Z,10Z,13Z,16Z,19Z)/22:5(4Z,7Z,10Z,13Z,16Z)) => Cytidine monophosphate + CL(18:1(9Z)/22:5(7Z,10Z,13Z,16Z,19Z)/22:6(4Z,7Z,10Z,13Z,16Z,19Z)/22:5(4Z,7Z,10Z,13Z,16Z)); catalyst: Cardiolipin synthase (CMP-forming) (Crls1)

Linked pathways:
Glycolysis via Dihydroxyacetone phosphate